temp_beforeGIMME (diCenzo-Lab/011_2023_Soybean_FBA): Transport (part 3 of 5)
Organism: an organism or community that the file does not name
891 reactions and 173 genes.
The model file names no subsystems; reactions are grouped by the subsystem or pathway that their identifiers have in BiGG, VMH, KEGG or MetaCyc, so a group may be only a fragment of its pathway.

- 0.25 Nodule_ATP [cytosol] + Nodule_MNXM93 [compartment p] → 0.25 Nodule_ADP [cytosol] + 0.25 Nodule_MNXM1 [cytosol] + Nodule_MNXM93 [cytosol] + 0.25 Nodule_MNXM9 [cytosol]. Nodule_R_FUM_pc, no gene assigned.
- Bacteroid_MNXM390 [extracellular space] + 0.25 Nodule_ATP [cytosol] → 0.25 Nodule_ADP [cytosol] + 0.25 Nodule_MNXM1 [cytosol] + Nodule_MNXM390 [cytosol] + 0.25 Nodule_MNXM9 [cytosol]. EXCT_rev_MNXM390[e], no gene assigned.
- Bacteroid_MNXM370 [extracellular space] + 0.25 Nodule_ATP [cytosol] → 0.25 Nodule_ADP [cytosol] + 0.25 Nodule_MNXM1 [cytosol] + Nodule_MNXM370 [cytosol] + 0.25 Nodule_MNXM9 [cytosol]. EXCT_rev_MNXM370[e], no gene assigned.
- Bacteroid_MNXM37 [extracellular space] + 0.25 Nodule_ATP [cytosol] → 0.25 Nodule_ADP [cytosol] + 0.25 Nodule_MNXM1 [cytosol] + Nodule_MNXM37 [cytosol] + 0.25 Nodule_MNXM9 [cytosol]. EXCT_rev_MNXM37[e], no gene assigned.
- Bacteroid_MNXM89557 [extracellular space] + 0.25 Nodule_ATP [cytosol] → 0.25 Nodule_ADP [cytosol] + 0.25 Nodule_MNXM1 [cytosol] + Nodule_MNXM89557 [cytosol] + 0.25 Nodule_MNXM9 [cytosol]. EXCT_rev_MNXM89557[e], no gene assigned.
- 0.25 Nodule_ATP [cytosol] + Nodule_MNXM29 [cytosol] → Bacteroid_MNXM29 [extracellular space] + 0.25 Nodule_ADP [cytosol] + 0.25 Nodule_MNXM1 [cytosol] + 0.25 Nodule_MNXM9 [cytosol]. EXCT_for_MNXM29[e], no gene assigned.
- Bacteroid_MNXM1 [extracellular space] + Bacteroid_MNXM29 [extracellular space] → Bacteroid_gly [cytosol] + Bacteroid_h [cytosol]. Bacteroid_GLYt2, no gene assigned.
- Bacteroid_h [cytosol] + Bacteroid_no2 [cytosol] → Bacteroid_MNXM107 [extracellular space] + Bacteroid_MNXM1 [extracellular space]. Bacteroid_NO2t2, encoded by Bacteroid_blr2806.
- Bacteroid_MNXM107 [extracellular space] + Bacteroid_atp [cytosol] + Bacteroid_h2o [cytosol] → Bacteroid_adp [cytosol] + Bacteroid_h [cytosol] + Bacteroid_no2 [cytosol] + Bacteroid_pi [cytosol]. Bacteroid_NO2t3, encoded by (Bacteroid_bll5732 and Bacteroid_bll5733 and Bacteroid_bll5734) or (Bacteroid_blr2803 and Bacteroid_blr2804 and Bacteroid_blr2805).
- Bacteroid_h [cytosol] + Bacteroid_pi [cytosol] → Bacteroid_MNXM1 [extracellular space] + Bacteroid_MNXM9 [extracellular space]. Bacteroid_PIt2rpp, encoded by Bacteroid_bll3022 or Bacteroid_blr4043.
- Bacteroid_MNXM168 [extracellular space] + Bacteroid_MNXM1 [extracellular space] → Bacteroid_ade [cytosol] + Bacteroid_h [cytosol]. Bacteroid_ADEt2, encoded by Bacteroid_bll3347.
- Bacteroid_MNXM1 [extracellular space] + Bacteroid_MNXM32 [extracellular space] → Bacteroid_ala__L [cytosol] + Bacteroid_h [cytosol]. Bacteroid_ALAabc, encoded by (Bacteroid_bll1023 or Bacteroid_bll2909 or Bacteroid_blr4446) and (Bacteroid_blr2912 or Bacteroid_blr4447) and (Bacteroid_blr2913 or Bacteroid_blr4448) and (Bacteroid_blr3099 or Bacteroid_blr4449).
- Bacteroid_MNXM147 [extracellular space] + Bacteroid_MNXM1 [extracellular space] → Bacteroid_asn__L [cytosol] + Bacteroid_h [cytosol]. Bacteroid_ASNLt2, no gene assigned.
- Bacteroid_MNXM1 [extracellular space] + Bacteroid_cit [cytosol] → Bacteroid_MNXM131 [extracellular space] + Bacteroid_h [cytosol]. Bacteroid_CITt6, encoded by Bacteroid_bll1864 or Bacteroid_blr0239 or Bacteroid_blr7905.
- Bacteroid_MNXM1 [extracellular space] + Bacteroid_cobalt2 [cytosol] → Bacteroid_cobalt2 [extracellular space] + Bacteroid_h [cytosol]. Bacteroid_COBLATt6, encoded by (Bacteroid_blr3031 or Bacteroid_blr4936) and Bacteroid_blr4935 and Bacteroid_blr4938.
- Bacteroid_cobalt2 [extracellular space] → Bacteroid_cobalt2 [cytosol]. Bacteroid_COBALTt5i, encoded by Bacteroid_blr2622.
- Bacteroid_MNXM1 [extracellular space] + Bacteroid_MNXM761 [extracellular space] → Bacteroid_csn [cytosol] + Bacteroid_h [cytosol]. Bacteroid_CSNt2, encoded by Bacteroid_bll3347.
- Bacteroid_MNXM1191 [extracellular space] + Bacteroid_MNXM1 [extracellular space] → Bacteroid_cynt [cytosol] + Bacteroid_h [cytosol]. Bacteroid_CYNTt2, no gene assigned.
- 2 Bacteroid_MNXM1 [extracellular space] + Bacteroid_MNXM93 [extracellular space] → Bacteroid_fum [cytosol] + 2 Bacteroid_h [cytosol]. Bacteroid_FUMt4, encoded by Bacteroid_blr3730 and Bacteroid_blr3731 and (Bacteroid_bll1718 or Bacteroid_blr3723 or Bacteroid_blr3840 or Bacteroid_blr4298 or Bacteroid_blr6145 or Bacteroid_blr7187).
- Bacteroid_MNXM1 [extracellular space] + Bacteroid_MNXM259 [extracellular space] → Bacteroid_gua [cytosol] + Bacteroid_h [cytosol]. Bacteroid_GUAt2, encoded by Bacteroid_bll3347.
- Bacteroid_MNXM1 [extracellular space] + Bacteroid_MNXM78 [extracellular space] → Bacteroid_h [cytosol] + Bacteroid_lys__L [cytosol]. Bacteroid_LYSt6, no gene assigned.
- 2 Bacteroid_MNXM1 [extracellular space] + Bacteroid_MNXM98 [extracellular space] → 2 Bacteroid_h [cytosol] + Bacteroid_mal__L [cytosol]. Bacteroid_MALt2, encoded by Bacteroid_blr3730 and Bacteroid_blr3731 and (Bacteroid_bll1718 or Bacteroid_blr3723 or Bacteroid_blr3840 or Bacteroid_blr4298 or Bacteroid_blr6145 or Bacteroid_blr7187).
- Bacteroid_MNXM1 [extracellular space] + Bacteroid_MNXM97 [extracellular space] → Bacteroid_h [cytosol] + Bacteroid_phe__L [cytosol]. Bacteroid_PHEt6, no gene assigned.
- Bacteroid_MNXM114 [extracellular space] + Bacteroid_MNXM1 [extracellular space] → Bacteroid_h [cytosol] + Bacteroid_pro__L [cytosol]. Bacteroid_PROt2, encoded by Bacteroid_blr3538 or Bacteroid_blr3539 or Bacteroid_blr4832.
- 2 Bacteroid_MNXM1 [extracellular space] + Bacteroid_MNXM23 [extracellular space] → 2 Bacteroid_h [cytosol] + Bacteroid_pyr [cytosol]. Bacteroid_PYRt2, encoded by Bacteroid_bll6056 or Bacteroid_bll6057 or Bacteroid_bll6058.
- Bacteroid_MNXM1 [extracellular space] + Bacteroid_MNXM602 [extracellular space] → Bacteroid_h [cytosol] + Bacteroid_skm [cytosol]. Bacteroid_SKMt2pp, encoded by Bacteroid_bll0889.
- 2 Bacteroid_MNXM1 [extracellular space] + Bacteroid_MNXM25 [extracellular space] → 2 Bacteroid_h [cytosol] + Bacteroid_succ [cytosol]. Bacteroid_SUCCt2_2, encoded by Bacteroid_blr3730 and Bacteroid_blr3731 and (Bacteroid_bll1718 or Bacteroid_blr3723 or Bacteroid_blr3840 or Bacteroid_blr4298 or Bacteroid_blr6145 or Bacteroid_blr7187).
- Bacteroid_MNXM1 [extracellular space] + Bacteroid_MNXM94 [extracellular space] → Bacteroid_h [cytosol] + Bacteroid_trp__L [cytosol]. Bacteroid_TRPt2, no gene assigned.
- Bacteroid_MNXM158 [extracellular space] + Bacteroid_MNXM1 [extracellular space] → Bacteroid_h [cytosol] + Bacteroid_ura [cytosol]. Bacteroid_URAt6, encoded by Bacteroid_bll6141 or Bacteroid_blr2726.
- Bacteroid_MNXM174 [extracellular space] + Bacteroid_MNXM1 [extracellular space] → Bacteroid_h [cytosol] + Bacteroid_xan [cytosol]. Bacteroid_XANt2, encoded by Bacteroid_bll6141 or Bacteroid_blr2726.
- Bacteroid_MNXM1 [extracellular space] + 0.25 Nodule_ATP [cytosol] → 0.25 Nodule_ADP [cytosol] + 1.25 Nodule_MNXM1 [cytosol] + 0.25 Nodule_MNXM9 [cytosol]. EXCT_rev_MNXM1[e], no gene assigned.
- Bacteroid_MNXM15 [extracellular space] + Bacteroid_MNXM1 [extracellular space] → Nodule_MNXM15 [cytosol] + Nodule_MNXM1 [cytosol]. EXCT_rev_MNXM15[e], no gene assigned.
- 0.25 Nodule_ATP [cytosol] + Nodule_MNXM15 [cytosol] → 0.25 Nodule_ADP [cytosol] + Nodule_MNXM15 [mitochondrion] + 0.25 Nodule_MNXM1 [cytosol] + 0.25 Nodule_MNXM9 [cytosol]. Nodule_R_NH3_cm, no gene assigned.
- 0.25 Nodule_ATP [cytosol] + Nodule_MNXM15 [mitochondrion] → 0.25 Nodule_ADP [cytosol] + Nodule_MNXM15 [cytosol] + 0.25 Nodule_MNXM1 [cytosol] + 0.25 Nodule_MNXM9 [cytosol]. Nodule_R_NH3_mc, no gene assigned.
- 0.25 Nodule_ATP [cytosol] + Nodule_MNXM15 [cytosol] → 0.25 Nodule_ADP [cytosol] + Nodule_MNXM15 [compartment p] + 0.25 Nodule_MNXM1 [cytosol] + 0.25 Nodule_MNXM9 [cytosol]. Nodule_R_NH3_cp, no gene assigned.
- 0.25 Nodule_ATP [cytosol] + Nodule_MNXM15 [compartment p] → 0.25 Nodule_ADP [cytosol] + Nodule_MNXM15 [cytosol] + 0.25 Nodule_MNXM1 [cytosol] + 0.25 Nodule_MNXM9 [cytosol]. Nodule_R_NH3_pc, no gene assigned.
- Bacteroid_MNXM9 [extracellular space] + Bacteroid_atp [cytosol] + Bacteroid_h2o [cytosol] → Bacteroid_adp [cytosol] + Bacteroid_h [cytosol] + 2 Bacteroid_pi [cytosol]. Bacteroid_PIabc, encoded by Bacteroid_blr1091 and Bacteroid_blr1092 and Bacteroid_blr1093 and Bacteroid_blr1094.
- Bacteroid_MNXM325 [extracellular space] + Bacteroid_pi [cytosol] → Bacteroid_6pgc [cytosol] + Bacteroid_MNXM9 [extracellular space]. Bacteroid_6PGCt5, no gene assigned.
- Bacteroid_MNXM9 [extracellular space] + 0.25 Nodule_ATP [cytosol] → 0.25 Nodule_ADP [cytosol] + 0.25 Nodule_MNXM1 [cytosol] + 1.25 Nodule_MNXM9 [cytosol]. EXCT_rev_MNXM9[e], no gene assigned.
- Bacteroid_MNXM107 [extracellular space] → Nodule_MNXM107 [cytosol]. EXCT_rev_MNXM107[e], no gene assigned.
- 0.25 Nodule_ATP [cytosol] + Nodule_MNXM107 [cytosol] → 0.25 Nodule_ADP [cytosol] + Nodule_MNXM107 [compartment p] + 0.25 Nodule_MNXM1 [cytosol] + 0.25 Nodule_MNXM9 [cytosol]. Nodule_R_NITRITE_cp, no gene assigned.
- 0.25 Nodule_ATP [cytosol] + Nodule_MNXM107 [compartment p] → 0.25 Nodule_ADP [cytosol] + Nodule_MNXM107 [cytosol] + 0.25 Nodule_MNXM1 [cytosol] + 0.25 Nodule_MNXM9 [cytosol]. Nodule_R_NITRITE_pc, no gene assigned.
- Bacteroid_MNXM29 [extracellular space] + 0.25 Nodule_ATP [cytosol] → 0.25 Nodule_ADP [cytosol] + 0.25 Nodule_MNXM1 [cytosol] + Nodule_MNXM29 [cytosol] + 0.25 Nodule_MNXM9 [cytosol]. EXCT_rev_MNXM29[e], no gene assigned.
- 0.25 Nodule_ATP [cytosol] + Nodule_MNXM29 [cytosol] → 0.25 Nodule_ADP [cytosol] + 0.25 Nodule_MNXM1 [cytosol] + Nodule_MNXM29 [compartment p] + 0.25 Nodule_MNXM9 [cytosol]. Nodule_R_GLY_cp, no gene assigned.
- 0.25 Nodule_ATP [cytosol] + Nodule_MNXM29 [compartment p] → 0.25 Nodule_ADP [cytosol] + 0.25 Nodule_MNXM1 [cytosol] + Nodule_MNXM29 [cytosol] + 0.25 Nodule_MNXM9 [cytosol]. Nodule_R_GLY_pc, no gene assigned.
- 0.25 Nodule_ATP [cytosol] + Nodule_MNXM29 [cytosol] → 0.25 Nodule_ADP [cytosol] + 0.25 Nodule_MNXM1 [cytosol] + Nodule_MNXM29 [compartment x] + 0.25 Nodule_MNXM9 [cytosol]. Nodule_R_GLY_cx, no gene assigned.
- 0.25 Nodule_ATP [cytosol] + Nodule_MNXM29 [compartment x] → 0.25 Nodule_ADP [cytosol] + 0.25 Nodule_MNXM1 [cytosol] + Nodule_MNXM29 [cytosol] + 0.25 Nodule_MNXM9 [cytosol]. Nodule_R_GLY_xc, no gene assigned.
- Bacteroid_MNXM89612 [extracellular space] + 0.25 Nodule_ATP [cytosol] → 0.25 Nodule_ADP [cytosol] + 0.25 Nodule_MNXM1 [cytosol] + Nodule_MNXM89612 [cytosol] + 0.25 Nodule_MNXM9 [cytosol]. EXCT_rev_MNXM89612[e], no gene assigned.
- Bacteroid_MNXM57 [extracellular space] + 0.25 Nodule_ATP [cytosol] → 0.25 Nodule_ADP [cytosol] + 0.25 Nodule_MNXM1 [cytosol] + Nodule_MNXM57 [cytosol] + 0.25 Nodule_MNXM9 [cytosol]. EXCT_rev_MNXM57[e], no gene assigned.
- 0.25 Nodule_ATP [cytosol] + Nodule_MNXM57 [cytosol] → 0.25 Nodule_ADP [cytosol] + 0.25 Nodule_MNXM1 [cytosol] + Nodule_MNXM57 [compartment p] + 0.25 Nodule_MNXM9 [cytosol]. Nodule_R_GLUTATHIONE_cp, no gene assigned.
- 0.25 Nodule_ATP [cytosol] + Nodule_MNXM57 [compartment p] → 0.25 Nodule_ADP [cytosol] + 0.25 Nodule_MNXM1 [cytosol] + Nodule_MNXM57 [cytosol] + 0.25 Nodule_MNXM9 [cytosol]. Nodule_R_GLUTATHIONE_pc, no gene assigned.
- Bacteroid_MNXM259 [extracellular space] + 0.25 Nodule_ATP [cytosol] → 0.25 Nodule_ADP [cytosol] + 0.25 Nodule_MNXM1 [cytosol] + Nodule_MNXM259 [cytosol] + 0.25 Nodule_MNXM9 [cytosol]. EXCT_rev_MNXM259[e], no gene assigned.
- Bacteroid_MNXM22 [extracellular space] + 0.25 Nodule_ATP [cytosol] → 0.25 Nodule_ADP [cytosol] + 0.25 Nodule_MNXM1 [cytosol] + Nodule_MNXM22 [cytosol] + 0.25 Nodule_MNXM9 [cytosol]. EXCT_rev_MNXM22[e], no gene assigned.
- Bacteroid_MNXM60 [extracellular space] + 0.25 Nodule_ATP [cytosol] → 0.25 Nodule_ADP [cytosol] + 0.25 Nodule_MNXM1 [cytosol] + Nodule_MNXM60 [cytosol] + 0.25 Nodule_MNXM9 [cytosol]. EXCT_rev_MNXM60[e], no gene assigned.
- Nodule_AMP [cytosol] + 0.25 Nodule_ATP [cytosol] → 0.25 Nodule_ADP [cytosol] + Nodule_AMP [compartment p] + 0.25 Nodule_MNXM1 [cytosol] + 0.25 Nodule_MNXM9 [cytosol]. Nodule_R_AMP_cp, no gene assigned.
- Nodule_AMP [compartment p] + 0.25 Nodule_ATP [cytosol] → 0.25 Nodule_ADP [cytosol] + Nodule_AMP [cytosol] + 0.25 Nodule_MNXM1 [cytosol] + 0.25 Nodule_MNXM9 [cytosol]. Nodule_R_AMP_pc, no gene assigned.
- Nodule_ASCORBATE [mitochondrion] + Nodule_CPD-330 [cytosol] → Nodule_ASCORBATE [cytosol] + Nodule_CPD-330 [mitochondrion]. Nodule_R_ASCORBATE_CPD-330_mc, no gene assigned.
- Nodule_MNXM13 [compartment p] → Nodule_MNXM13 [cytosol]. Nodule_R_CO2_pc, no gene assigned.
- 0.25 Nodule_ATP [cytosol] + Nodule_MNXM13 [cytosol] → 0.25 Nodule_ADP [cytosol] + Nodule_MNXM13 [mitochondrion] + 0.25 Nodule_MNXM1 [cytosol] + 0.25 Nodule_MNXM9 [cytosol]. Nodule_R_CO2_cm, no gene assigned.
- 0.25 Nodule_ATP [cytosol] + Nodule_MNXM13 [mitochondrion] → 0.25 Nodule_ADP [cytosol] + Nodule_MNXM13 [cytosol] + 0.25 Nodule_MNXM1 [cytosol] + 0.25 Nodule_MNXM9 [cytosol]. Nodule_R_CO2_mc, no gene assigned.
- Nodule_MNXM13 [compartment x] → Nodule_MNXM13 [cytosol]. Nodule_R_CO2_xc, no gene assigned.
- Nodule_CO-A [cytosol] + Nodule_GLUTACONYL-COA [mitochondrion] → Nodule_CO-A [mitochondrion] + Nodule_GLUTACONYL-COA [cytosol]. Nodule_R_GLUTACONYL-COA_CO-A_mc, no gene assigned.
- Nodule_CO-A [cytosol] + Nodule_GLUTACONYL-COA [compartment x] → Nodule_CO-A [compartment x] + Nodule_GLUTACONYL-COA [cytosol]. Nodule_R_GLUTACONYL-COA_CO-A_xc, no gene assigned.
- Nodule_MNXM2 [mitochondrion] → Nodule_MNXM2 [cytosol]. Nodule_R_H2O_mc, no gene assigned.
- Nodule_MNXM2 [compartment p] → Nodule_MNXM2 [cytosol]. Nodule_R_H2O_pc, no gene assigned.
- Nodule_MNXM2 [compartment x] → Nodule_MNXM2 [cytosol]. Nodule_R_H2O_xc, no gene assigned.
- Nodule_MNXM4 [mitochondrion] → Nodule_MNXM4 [cytosol]. Nodule_R_O2_mc, no gene assigned.
- Nodule_MNXM4 [cytosol] → Bacteroid_MNXM4 [extracellular space]. EXCT_for_MNXM4[e], no gene assigned.
- Bacteroid_MNXM4 [extracellular space] → Bacteroid_o2 [cytosol]. Bacteroid_O2t, no gene assigned.
- Bacteroid_MNXM4 [extracellular space] → Nodule_MNXM4 [cytosol]. EXCT_rev_MNXM4[e], no gene assigned.
- 0.25 Nodule_ATP [cytosol] + Nodule_MNXM4 [cytosol] → 0.25 Nodule_ADP [cytosol] + 0.25 Nodule_MNXM1 [cytosol] + Nodule_MNXM4 [compartment p] + 0.25 Nodule_MNXM9 [cytosol]. Nodule_R_O2_cp, no gene assigned.
- 0.25 Nodule_ATP [cytosol] + Nodule_MNXM4 [compartment p] → 0.25 Nodule_ADP [cytosol] + 0.25 Nodule_MNXM1 [cytosol] + Nodule_MNXM4 [cytosol] + 0.25 Nodule_MNXM9 [cytosol]. Nodule_R_O2_pc, no gene assigned.
- Nodule_MNXM4 [compartment x] → Nodule_MNXM4 [cytosol]. Nodule_R_O2_xc, no gene assigned.
- Nodule_ADENOSYL-HOMO-CYS [cytosol] + Nodule_S-ADENOSYLMETHIONINE [compartment p] → Nodule_ADENOSYL-HOMO-CYS [compartment p] + Nodule_S-ADENOSYLMETHIONINE [cytosol]. Nodule_R_SAM_SHAC_pc, no gene assigned.
- Nodule_Ubiquinols [cytosol] + Nodule_Ubiquinones [mitochondrion] → Nodule_Ubiquinols [mitochondrion] + Nodule_Ubiquinones [cytosol]. Nodule_R_UBIQUINONE_UBIQUINOL_mc, no gene assigned.
- Bacteroid_1btol [cytosol] → Bacteroid_MNXM3230 [extracellular space]. Bacteroid_1BTOlt, no gene assigned.
- Bacteroid_MNXM126 [extracellular space] → Bacteroid_3pg [cytosol]. Bacteroid_3PGt, no gene assigned.
- Bacteroid_MNXM75 [extracellular space] → Bacteroid_acald [cytosol]. Bacteroid_ACALDt, no gene assigned.
- Bacteroid_acetone [cytosol] → Bacteroid_MNXM398 [extracellular space]. Bacteroid_ACETONEt, no gene assigned.
- Bacteroid_MNXM70 [extracellular space] + Bacteroid_orn [cytosol] → Bacteroid_MNXM89689 [extracellular space] + Bacteroid_arg__L [cytosol]. Bacteroid_ARGORNt3, encoded by Bacteroid_blr7323 or Bacteroid_bll7311.
- Bacteroid_MNXM89689 [extracellular space] + 0.25 Nodule_ATP [cytosol] → 0.25 Nodule_ADP [cytosol] + 0.25 Nodule_MNXM1 [cytosol] + Nodule_MNXM89689 [cytosol] + 0.25 Nodule_MNXM9 [cytosol]. EXCT_rev_MNXM89689[e], no gene assigned.
- Bacteroid_MNXM974 [extracellular space] → Bacteroid_asp__D [cytosol]. Bacteroid_ASPDt, no gene assigned.
- Bacteroid_MNXM229 [extracellular space] → Bacteroid_cholp [cytosol]. Bacteroid_CHOLPt, no gene assigned.
- Bacteroid_MNXM25 [extracellular space] + Bacteroid_cit [cytosol] → Bacteroid_MNXM131 [extracellular space] + Bacteroid_succ [cytosol]. Bacteroid_CITt3, encoded by Bacteroid_blr4500.
- Bacteroid_MNXM13 [extracellular space] → Bacteroid_co2 [cytosol]. Bacteroid_CO2t, no gene assigned.
- Bacteroid_co [cytosol] → Bacteroid_MNXM10881 [extracellular space]. Bacteroid_Cot, no gene assigned.
- Bacteroid_MNXM10881 [extracellular space] → Nodule_MNXM10881 [cytosol]. EXCT_rev_MNXM10881[e], no gene assigned.
- Bacteroid_MNXM460 [extracellular space] → Bacteroid_dha [cytosol]. Bacteroid_DHAt, no gene assigned.
- Bacteroid_MNXM56 [extracellular space] → Bacteroid_fald [cytosol]. Bacteroid_FALDt, no gene assigned.
- Bacteroid_MNXM178 [extracellular space] → Bacteroid_fdxox [cytosol]. Bacteroid_FDXOXt, no gene assigned.
- Bacteroid_MNXM169 [extracellular space] → Bacteroid_fdxrd [cytosol]. Bacteroid_FDXRDt, no gene assigned.
- Bacteroid_ficytC [extracellular space] → Bacteroid_ficytC [cytosol]. Bacteroid_FICYTCt, no gene assigned.
- Bacteroid_MNXM746 [extracellular space] → Bacteroid_focytC [cytosol]. Bacteroid_FOCYTCt, no gene assigned.
- Bacteroid_MNXM370 [extracellular space] → Bacteroid_gam6p [cytosol]. Bacteroid_GAM6Pt, no gene assigned.
- Bacteroid_MNXM22 [extracellular space] → Bacteroid_h2o2 [cytosol]. Bacteroid_H2O2t, no gene assigned.
- Bacteroid_MNXM2 [extracellular space] → Bacteroid_h2o [cytosol]. Bacteroid_H2Ot, no gene assigned.
- Bacteroid_6pgl [cytosol] + Bacteroid_atp [cytosol] + Bacteroid_h2o [cytosol] → Bacteroid_MNXM429 [extracellular space] + Bacteroid_adp [cytosol] + Bacteroid_h [cytosol] + Bacteroid_pi [cytosol]. Bacteroid_6PGLabc, no gene assigned.
- Bacteroid_MNXM91126 [extracellular space] + Bacteroid_atp [cytosol] + Bacteroid_h2o [cytosol] → Bacteroid_adp [cytosol] + Bacteroid_arab__L [cytosol] + Bacteroid_h [cytosol] + Bacteroid_pi [cytosol]. Bacteroid_ARABabc, encoded by Bacteroid_blr1895.
- Bacteroid_MNXM42 [extracellular space] + Bacteroid_atp [cytosol] + Bacteroid_h2o [cytosol] → Bacteroid_adp [cytosol] + Bacteroid_asp__L [cytosol] + Bacteroid_h [cytosol] + Bacteroid_pi [cytosol]. Bacteroid_ASPabc, encoded by (Bacteroid_bll0102 or Bacteroid_bll4384 or Bacteroid_bll7600 or Bacteroid_blr3096) and (Bacteroid_bll7598 or Bacteroid_blr3098) and (Bacteroid_bll7597 or Bacteroid_bll7599) and Bacteroid_blr3097.
- Bacteroid_MNXM1142 [extracellular space] + Bacteroid_atp [cytosol] + Bacteroid_h2o [cytosol] → Bacteroid_adp [cytosol] + Bacteroid_cellb [cytosol] + Bacteroid_h [cytosol] + Bacteroid_pi [cytosol]. Bacteroid_CELLBabc, encoded by Bacteroid_blr4557 or Bacteroid_blr4845 or Bacteroid_blr3570 or Bacteroid_bll6352 or Bacteroid_blr3917 or Bacteroid_blr3571.
- Bacteroid_MNXM683 [extracellular space] + Bacteroid_atp [cytosol] + Bacteroid_h2o [cytosol] → Bacteroid_adp [cytosol] + Bacteroid_cgly [cytosol] + Bacteroid_h [cytosol] + Bacteroid_pi [cytosol]. Bacteroid_CGLYabc, no gene assigned.
- Bacteroid_MNXM90 [extracellular space] + Bacteroid_atp [cytosol] + Bacteroid_h2o [cytosol] → Bacteroid_adp [cytosol] + Bacteroid_chol [cytosol] + Bacteroid_h [cytosol] + Bacteroid_pi [cytosol]. Bacteroid_CHLabc, encoded by Bacteroid_blr6489 and Bacteroid_blr6490.
- Bacteroid_MNXM55 [extracellular space] + Bacteroid_atp [cytosol] + Bacteroid_h2o [cytosol] → Bacteroid_adp [cytosol] + Bacteroid_cys__L [cytosol] + Bacteroid_h [cytosol] + Bacteroid_pi [cytosol]. Bacteroid_CYSabc, encoded by (Bacteroid_bll3977 and Bacteroid_bll3978 and Bacteroid_bll3979 and Bacteroid_bll3980) or (Bacteroid_bll6387 and Bacteroid_bll6388 and Bacteroid_bll6389 and Bacteroid_bll6390) or (Bacteroid_bll6911 and Bacteroid_bll6912 and Bacteroid_bll6913 and Bacteroid_bll6914) or (Bacteroid_bll7203 and Bacteroid_bll7204 and Bacteroid_bll7205 and Bacteroid_bll7206).
- Bacteroid_MNXM40586 [extracellular space] + Bacteroid_atp [cytosol] + Bacteroid_h2o [cytosol] → Bacteroid_adp [cytosol] + Bacteroid_fuc__L [cytosol] + Bacteroid_h [cytosol] + Bacteroid_pi [cytosol]. Bacteroid_FUCLabc, encoded by Bacteroid_blr3208 and Bacteroid_blr3210 and Bacteroid_blr3209.
- Bacteroid_MNXM390 [extracellular space] + Bacteroid_atp [cytosol] + Bacteroid_h2o [cytosol] → Bacteroid_adp [cytosol] + Bacteroid_gal [cytosol] + Bacteroid_h [cytosol] + Bacteroid_pi [cytosol]. Bacteroid_GALabc, encoded by Bacteroid_blr3208 and Bacteroid_blr3210 and Bacteroid_blr3209.
- Bacteroid_atp [cytosol] + Bacteroid_glc_A [extracellular space] + Bacteroid_h2o [cytosol] → Bacteroid_adp [cytosol] + Bacteroid_glc_A [cytosol] + Bacteroid_h [cytosol] + Bacteroid_pi [cytosol]. Bacteroid_GLCAabc, encoded by Bacteroid_blr4842 and Bacteroid_blr4843 and Bacteroid_blr4844 and (Bacteroid_blr4557 or Bacteroid_blr4845 or Bacteroid_blr3570 or Bacteroid_bll6352 or Bacteroid_blr3917 or Bacteroid_blr3571).
- Bacteroid_atp [cytosol] + Bacteroid_glc_bD [extracellular space] + Bacteroid_h2o [cytosol] → Bacteroid_adp [cytosol] + Bacteroid_glc_bD [cytosol] + Bacteroid_h [cytosol] + Bacteroid_pi [cytosol]. Bacteroid_GLCabc, encoded by Bacteroid_blr4842 and Bacteroid_blr4843 and Bacteroid_blr4844 and (Bacteroid_blr4557 or Bacteroid_blr4845 or Bacteroid_blr3570 or Bacteroid_bll6352 or Bacteroid_blr3917 or Bacteroid_blr3571).
- Bacteroid_MNXM37 [extracellular space] + Bacteroid_atp [cytosol] + Bacteroid_h2o [cytosol] → Bacteroid_adp [cytosol] + Bacteroid_gln__L [cytosol] + Bacteroid_h [cytosol] + Bacteroid_pi [cytosol]. Bacteroid_GLNabc, encoded by Bacteroid_blr2224 and Bacteroid_blr2225 and Bacteroid_blr2226.
- Bacteroid_MNXM89557 [extracellular space] + Bacteroid_atp [cytosol] + Bacteroid_h2o [cytosol] → Bacteroid_adp [cytosol] + Bacteroid_glu__L [cytosol] + Bacteroid_h [cytosol] + Bacteroid_pi [cytosol]. Bacteroid_GLUabc, encoded by (Bacteroid_bll0102 or Bacteroid_bll4384 or Bacteroid_bll7600 or Bacteroid_blr3096) and (Bacteroid_bll7598 or Bacteroid_blr3098) and (Bacteroid_bll7597 or Bacteroid_bll7599) and Bacteroid_blr3097.
- Bacteroid_MNXM89612 [extracellular space] + Bacteroid_atp [cytosol] + Bacteroid_h2o [cytosol] → Bacteroid_adp [cytosol] + Bacteroid_glyc [cytosol] + Bacteroid_h [cytosol] + Bacteroid_pi [cytosol]. Bacteroid_GLYCabc, encoded by Bacteroid_blr2442 and Bacteroid_blr2439 and Bacteroid_blr2440 and Bacteroid_blr2437 and Bacteroid_blr2438.
- Bacteroid_atp [cytosol] + Bacteroid_gthrd [cytosol] + Bacteroid_h2o [cytosol] → Bacteroid_MNXM57 [extracellular space] + Bacteroid_adp [cytosol] + Bacteroid_h [cytosol] + Bacteroid_pi [cytosol]. Bacteroid_GTHRDabc, no gene assigned.
- Bacteroid_MNXM134 [extracellular space] + Bacteroid_atp [cytosol] + Bacteroid_h2o [cytosol] → Bacteroid_adp [cytosol] + Bacteroid_h [cytosol] + Bacteroid_his__L [cytosol] + Bacteroid_pi [cytosol]. Bacteroid_HISabc, encoded by Bacteroid_bll1199 and Bacteroid_bll5889.
- Bacteroid_MNXM231 [extracellular space] + Bacteroid_atp [cytosol] + Bacteroid_h2o [cytosol] → Bacteroid_adp [cytosol] + Bacteroid_h [cytosol] + Bacteroid_ile__L [cytosol] + Bacteroid_pi [cytosol]. Bacteroid_ILEabc, encoded by Bacteroid_blr3183 and Bacteroid_blr3184 and Bacteroid_blr3185 and Bacteroid_blr3186 and Bacteroid_blr3187.
- Bacteroid_MNXM140 [extracellular space] + Bacteroid_atp [cytosol] + Bacteroid_h2o [cytosol] → Bacteroid_adp [cytosol] + Bacteroid_h [cytosol] + Bacteroid_leu__L [cytosol] + Bacteroid_pi [cytosol]. Bacteroid_LEUabc, encoded by Bacteroid_bll1054 and Bacteroid_bll1055 and Bacteroid_bll1056 and Bacteroid_bll1057 and Bacteroid_bll1058.
- Bacteroid_MNXM165 [extracellular space] + Bacteroid_atp [cytosol] + Bacteroid_h2o [cytosol] → Bacteroid_adp [cytosol] + Bacteroid_h [cytosol] + Bacteroid_malt [cytosol] + Bacteroid_pi [cytosol]. Bacteroid_MALTabc, encoded by Bacteroid_blr4557 or Bacteroid_blr4845 or Bacteroid_blr3570 or Bacteroid_bll6352 or Bacteroid_blr3917 or Bacteroid_blr3571.
- Bacteroid_MNXM182 [extracellular space] + Bacteroid_atp [cytosol] + Bacteroid_h2o [cytosol] → Bacteroid_adp [cytosol] + Bacteroid_h [cytosol] + Bacteroid_man [cytosol] + Bacteroid_pi [cytosol]. Bacteroid_MANabc, encoded by Bacteroid_blr4557 or Bacteroid_blr4845 or Bacteroid_blr3570 or Bacteroid_bll6352 or Bacteroid_blr3917 or Bacteroid_blr3571.
- Bacteroid_MNXM61 [extracellular space] + Bacteroid_atp [cytosol] + Bacteroid_h2o [cytosol] → Bacteroid_adp [cytosol] + Bacteroid_h [cytosol] + Bacteroid_met__L [cytosol] + Bacteroid_pi [cytosol]. Bacteroid_METabc, encoded by Bacteroid_blr4501.
- Bacteroid_atp [cytosol] + Bacteroid_h2o [cytosol] + Bacteroid_pheme [cytosol] → Bacteroid_MNXM249 [extracellular space] + Bacteroid_adp [cytosol] + Bacteroid_h [cytosol] + Bacteroid_pi [cytosol]. Bacteroid_PHEMEabc, encoded by Bacteroid_bsr0470 and Bacteroid_blr0469 and Bacteroid_blr0468 and Bacteroid_blr0467.
- Bacteroid_MNXM249 [extracellular space] + 0.25 Nodule_ATP [cytosol] → 0.25 Nodule_ADP [cytosol] + 0.25 Nodule_MNXM1 [cytosol] + Nodule_MNXM249 [cytosol] + 0.25 Nodule_MNXM9 [cytosol]. EXCT_rev_MNXM249[e], no gene assigned.
- Bacteroid_atp [cytosol] + Bacteroid_h2o [cytosol] + Bacteroid_ptrc [cytosol] → Bacteroid_MNXM118 [extracellular space] + Bacteroid_adp [cytosol] + Bacteroid_h [cytosol] + Bacteroid_pi [cytosol]. Bacteroid_PTRCabc, encoded by Bacteroid_blr3806 and Bacteroid_bll7103 and Bacteroid_bll7104 and Bacteroid_bll7105.
- Bacteroid_MNXM118 [extracellular space] + 0.25 Nodule_ATP [cytosol] → 0.25 Nodule_ADP [cytosol] + Nodule_MNXM118 [cytosol] + 0.25 Nodule_MNXM1 [cytosol] + 0.25 Nodule_MNXM9 [cytosol]. EXCT_rev_MNXM118[e], no gene assigned.
- Bacteroid_MNXM242 [extracellular space] + Bacteroid_atp [cytosol] + Bacteroid_h2o [cytosol] → Bacteroid_adp [cytosol] + Bacteroid_h [cytosol] + Bacteroid_pi [cytosol] + Bacteroid_rib__D [cytosol]. Bacteroid_RIBabc, encoded by (Bacteroid_bll2674 and Bacteroid_bll2675 and Bacteroid_bll2676 and Bacteroid_bll2677) or ((Bacteroid_bll2677 or Bacteroid_bll5784 or Bacteroid_blr4885 or Bacteroid_bll6324 or Bacteroid_blr2270) and (Bacteroid_bll2675 or Bacteroid_bll2676 or Bacteroid_bll5783 or Bacteroid_bll6328 or Bacteroid_blr1122 or Bacteroid_blr2271 or Bacteroid_blr4886 or Bacteroid_blr7867 or Bacteroid_blr7869) and (Bacteroid_bll2674 or Bacteroid_bll5782 or Bacteroid_bll6327 or Bacteroid_blr1123 or Bacteroid_blr2269 or Bacteroid_blr4884 or Bacteroid_blr7868) and Bacteroid_bll5783 and Bacteroid_bll5784) or (Bacteroid_blr2269 and Bacteroid_blr2270 and Bacteroid_blr2271) or (Bacteroid_blr7867 and Bacteroid_blr7868 and Bacteroid_blr7869).
- Bacteroid_MNXM53 [extracellular space] + Bacteroid_atp [cytosol] + Bacteroid_h2o [cytosol] → Bacteroid_adp [cytosol] + Bacteroid_h [cytosol] + Bacteroid_pi [cytosol] + Bacteroid_ser__L [cytosol]. Bacteroid_SERabc, encoded by (Bacteroid_bll3977 and Bacteroid_bll3978 and Bacteroid_bll3979 and Bacteroid_bll3980) or (Bacteroid_bll6387 and Bacteroid_bll6388 and Bacteroid_bll6389 and Bacteroid_bll6390) or (Bacteroid_bll6911 and Bacteroid_bll6912 and Bacteroid_bll6913 and Bacteroid_bll6914) or (Bacteroid_bll7203 and Bacteroid_bll7204 and Bacteroid_bll7205 and Bacteroid_bll7206).
- Bacteroid_MNXM58 [extracellular space] + Bacteroid_atp [cytosol] + Bacteroid_h2o [cytosol] → Bacteroid_adp [cytosol] + Bacteroid_h [cytosol] + Bacteroid_pi [cytosol] + Bacteroid_so4 [cytosol]. Bacteroid_SULabc, encoded by Bacteroid_blr1482 and Bacteroid_blr1483 and Bacteroid_blr1484 and Bacteroid_blr1485.
- Bacteroid_MNXM198 [extracellular space] + Bacteroid_atp [cytosol] + Bacteroid_h2o [cytosol] → Bacteroid_adp [cytosol] + Bacteroid_h [cytosol] + Bacteroid_pi [cytosol] + Bacteroid_tre [cytosol]. Bacteroid_TREpts, encoded by Bacteroid_blr3224.
- Bacteroid_MNXM323 [extracellular space] + Bacteroid_atp [cytosol] + Bacteroid_h2o [cytosol] → Bacteroid_adp [cytosol] + Bacteroid_h [cytosol] + Bacteroid_pi [cytosol] + Bacteroid_tsul [cytosol]. Bacteroid_TSULabc, encoded by Bacteroid_blr1485.
- Bacteroid_MNXM76 [extracellular space] + Bacteroid_atp [cytosol] + Bacteroid_h2o [cytosol] → Bacteroid_adp [cytosol] + Bacteroid_h [cytosol] + Bacteroid_pi [cytosol] + Bacteroid_tyr__L [cytosol]. Bacteroid_TYRLabc, encoded by (Bacteroid_bll3977 and Bacteroid_bll3978 and Bacteroid_bll3979 and Bacteroid_bll3980) or (Bacteroid_bll6387 and Bacteroid_bll6388 and Bacteroid_bll6389 and Bacteroid_bll6390) or (Bacteroid_bll6911 and Bacteroid_bll6912 and Bacteroid_bll6913 and Bacteroid_bll6914) or (Bacteroid_bll7203 and Bacteroid_bll7204 and Bacteroid_bll7205 and Bacteroid_bll7206).
- Bacteroid_MNXM117 [extracellular space] + Bacteroid_atp [cytosol] + Bacteroid_h2o [cytosol] → Bacteroid_adp [cytosol] + Bacteroid_h [cytosol] + Bacteroid_pi [cytosol] + Bacteroid_urea [cytosol]. Bacteroid_UREAabc, encoded by (Bacteroid_blr0967 and Bacteroid_blr0968 and Bacteroid_blr0969 and Bacteroid_blr0970 and Bacteroid_blr0971) or (Bacteroid_blr1448 and Bacteroid_blr1449 and Bacteroid_blr1450 and Bacteroid_blr1451 and Bacteroid_blr1452).
- Bacteroid_MNXM199 [extracellular space] + Bacteroid_atp [cytosol] + Bacteroid_h2o [cytosol] → Bacteroid_adp [cytosol] + Bacteroid_h [cytosol] + Bacteroid_pi [cytosol] + Bacteroid_val__L [cytosol]. Bacteroid_VALabc, encoded by Bacteroid_blr7848 and Bacteroid_blr7832 and Bacteroid_blr1065 and Bacteroid_blr7823 and Bacteroid_blr7824.
- Bacteroid_MNXM348 [extracellular space] + Bacteroid_atp [cytosol] + Bacteroid_h2o [cytosol] → Bacteroid_adp [cytosol] + Bacteroid_h [cytosol] + Bacteroid_pi [cytosol] + Bacteroid_xyl__D [cytosol]. Bacteroid_XYLabc, encoded by Bacteroid_blr7099 or Bacteroid_blr3566 or Bacteroid_bll6356 or Bacteroid_blr1889 or Bacteroid_bll2731 or Bacteroid_blr7064.
- Bacteroid_MNXM1026 [extracellular space] + Bacteroid_atp [cytosol] + Bacteroid_h2o [cytosol] → Bacteroid_adp [cytosol] + Bacteroid_h [cytosol] + Bacteroid_mobd [cytosol] + Bacteroid_pi [cytosol]. Bacteroid_MOBDabc, no gene assigned.
- Bacteroid_MNXM722779 [extracellular space] + Bacteroid_atp [cytosol] + Bacteroid_h2o [cytosol] → Bacteroid_adp [cytosol] + Bacteroid_h [cytosol] + Bacteroid_hcit [cytosol] + Bacteroid_pi [cytosol]. Bacteroid_rxnGFTPcpd00919, no gene assigned.
- Bacteroid_MNXM195 [extracellular space] → Bacteroid_h2 [cytosol]. Bacteroid_H2t, no gene assigned.
- Bacteroid_MNXM477 [extracellular space] → Bacteroid_malon [cytosol]. Bacteroid_MALNtir, no gene assigned.
- Bacteroid_MNXM721 [extracellular space] → Bacteroid_man1p [cytosol]. Bacteroid_MAN1Pt, no gene assigned.
- Bacteroid_MNXM157 [extracellular space] → Bacteroid_meoh [cytosol]. Bacteroid_MEOHt, no gene assigned.
- Bacteroid_n2o [extracellular space] → Bacteroid_n2o [cytosol]. Bacteroid_N2Ot, no gene assigned.
- Bacteroid_MNXM15 [extracellular space] → Bacteroid_nh3 [cytosol]. Bacteroid_NH3t, no gene assigned.
- Bacteroid_MNXM228 [extracellular space] → Bacteroid_no [cytosol]. Bacteroid_Not, no gene assigned.
- Bacteroid_MNXM73 [extracellular space] → Bacteroid_pep [cytosol]. Bacteroid_PEPt, no gene assigned.
- Bacteroid_MNXM182 [extracellular space] + Bacteroid_pep [cytosol] → Bacteroid_man6p [cytosol] + Bacteroid_pyr [cytosol]. Bacteroid_MANpts, encoded by Bacteroid_blr8147.
- Bacteroid_MNXM167 [extracellular space] + Bacteroid_pep [cytosol] → Bacteroid_pyr [cytosol] + Bacteroid_suc6p [cytosol]. Bacteroid_SUCRpts, no gene assigned.
- Bacteroid_MNXM13 [extracellular space] → Nodule_MNXM13 [cytosol]. EXCT_rev_MNXM13[e], no gene assigned.
- Bacteroid_MNXM195 [extracellular space] → Nodule_MNXM195 [cytosol]. EXCT_rev_MNXM195[e], no gene assigned.
- Bacteroid_MNXM2 [extracellular space] → Nodule_MNXM2 [cytosol]. EXCT_rev_MNXM2[e], no gene assigned.
- Leave_L-CITRULLINE [cytosol] + Leave_L-ORNITHINE [compartment p] → Leave_L-CITRULLINE [compartment p] + Leave_L-ORNITHINE [cytosol]. Leave_R_ORNITHINE_CITRULLINE_pc, no gene assigned.
- 0.25 Leave_ATP [cytosol] + Leave_L-CITRULLINE [compartment p] → 0.25 Leave_ADP [cytosol] + Leave_L-CITRULLINE [cytosol] + 0.25 Leave_PROTON [cytosol] + 0.25 Leave_Pi [cytosol]. Leave_R_L-CITRULLINE_pc, no gene assigned.
- 0.25 Leave_ATP [cytosol] + Leave_L-CITRULLINE [cytosol] → 0.25 Leave_ADP [cytosol] + Leave_L-CITRULLINE [compartment p] + 0.25 Leave_PROTON [cytosol] + 0.25 Leave_Pi [cytosol]. Leave_R_L-CITRULLINE_cp, no gene assigned.
- Nodule_L-CITRULLINE [cytosol] + Nodule_MNXM89689 [compartment p] → Nodule_L-CITRULLINE [compartment p] + Nodule_MNXM89689 [cytosol]. Nodule_R_ORNITHINE_CITRULLINE_pc, no gene assigned.
- 0.25 Nodule_ATP [cytosol] + Nodule_L-CITRULLINE [compartment p] → 0.25 Nodule_ADP [cytosol] + Nodule_L-CITRULLINE [cytosol] + 0.25 Nodule_MNXM1 [cytosol] + 0.25 Nodule_MNXM9 [cytosol]. Nodule_R_L-CITRULLINE_pc, no gene assigned.
- 0.25 Nodule_ATP [cytosol] + Nodule_L-CITRULLINE [cytosol] → 0.25 Nodule_ADP [cytosol] + Nodule_L-CITRULLINE [compartment p] + 0.25 Nodule_MNXM1 [cytosol] + 0.25 Nodule_MNXM9 [cytosol]. Nodule_R_L-CITRULLINE_cp, no gene assigned.
- Bacteroid_n2 [extracellular space] → Bacteroid_n2 [cytosol]. Bacteroid_N2t, no gene assigned.
- Bacteroid_MNXM134 [extracellular space] + 0.25 Nodule_ATP [cytosol] → 0.25 Nodule_ADP [cytosol] + Nodule_MNXM134 [cytosol] + 0.25 Nodule_MNXM1 [cytosol] + 0.25 Nodule_MNXM9 [cytosol]. EXCT_rev_MNXM134[e], no gene assigned.
- Bacteroid_MNXM231 [extracellular space] + 0.25 Nodule_ATP [cytosol] → 0.25 Nodule_ADP [cytosol] + 0.25 Nodule_MNXM1 [cytosol] + Nodule_MNXM231 [cytosol] + 0.25 Nodule_MNXM9 [cytosol]. EXCT_rev_MNXM231[e], no gene assigned.
- 0.25 Nodule_ATP [cytosol] + Nodule_MNXM231 [cytosol] → 0.25 Nodule_ADP [cytosol] + 0.25 Nodule_MNXM1 [cytosol] + Nodule_MNXM231 [mitochondrion] + 0.25 Nodule_MNXM9 [cytosol]. Nodule_R_ILE_cm, no gene assigned.
- 0.25 Nodule_ATP [cytosol] + Nodule_MNXM231 [mitochondrion] → 0.25 Nodule_ADP [cytosol] + 0.25 Nodule_MNXM1 [cytosol] + Nodule_MNXM231 [cytosol] + 0.25 Nodule_MNXM9 [cytosol]. Nodule_R_ILE_mc, no gene assigned.
- 0.25 Nodule_ATP [cytosol] + Nodule_MNXM231 [cytosol] → 0.25 Nodule_ADP [cytosol] + 0.25 Nodule_MNXM1 [cytosol] + Nodule_MNXM231 [compartment p] + 0.25 Nodule_MNXM9 [cytosol]. Nodule_R_ILE_cp, no gene assigned.
- 0.25 Nodule_ATP [cytosol] + Nodule_MNXM231 [compartment p] → 0.25 Nodule_ADP [cytosol] + 0.25 Nodule_MNXM1 [cytosol] + Nodule_MNXM231 [cytosol] + 0.25 Nodule_MNXM9 [cytosol]. Nodule_R_ILE_pc, no gene assigned.
- Bacteroid_MNXM140 [extracellular space] + 0.25 Nodule_ATP [cytosol] → 0.25 Nodule_ADP [cytosol] + Nodule_MNXM140 [cytosol] + 0.25 Nodule_MNXM1 [cytosol] + 0.25 Nodule_MNXM9 [cytosol]. EXCT_rev_MNXM140[e], no gene assigned.
- 0.25 Nodule_ATP [cytosol] + Nodule_MNXM140 [cytosol] → 0.25 Nodule_ADP [cytosol] + Nodule_MNXM140 [mitochondrion] + 0.25 Nodule_MNXM1 [cytosol] + 0.25 Nodule_MNXM9 [cytosol]. Nodule_R_LEU_cm, no gene assigned.
- 0.25 Nodule_ATP [cytosol] + Nodule_MNXM140 [mitochondrion] → 0.25 Nodule_ADP [cytosol] + Nodule_MNXM140 [cytosol] + 0.25 Nodule_MNXM1 [cytosol] + 0.25 Nodule_MNXM9 [cytosol]. Nodule_R_LEU_mc, no gene assigned.
- 0.25 Nodule_ATP [cytosol] + Nodule_MNXM140 [cytosol] → 0.25 Nodule_ADP [cytosol] + Nodule_MNXM140 [compartment p] + 0.25 Nodule_MNXM1 [cytosol] + 0.25 Nodule_MNXM9 [cytosol]. Nodule_R_LEU_cp, no gene assigned.
- 0.25 Nodule_ATP [cytosol] + Nodule_MNXM140 [compartment p] → 0.25 Nodule_ADP [cytosol] + Nodule_MNXM140 [cytosol] + 0.25 Nodule_MNXM1 [cytosol] + 0.25 Nodule_MNXM9 [cytosol]. Nodule_R_LEU_pc, no gene assigned.
- Bacteroid_MNXM78 [extracellular space] + 0.25 Nodule_ATP [cytosol] → 0.25 Nodule_ADP [cytosol] + 0.25 Nodule_MNXM1 [cytosol] + Nodule_MNXM78 [cytosol] + 0.25 Nodule_MNXM9 [cytosol]. EXCT_rev_MNXM78[e], no gene assigned.
- Bacteroid_MNXM98 [extracellular space] + 0.25 Nodule_ATP [cytosol] → 0.25 Nodule_ADP [cytosol] + 0.25 Nodule_MNXM1 [cytosol] + Nodule_MNXM98 [cytosol] + 0.25 Nodule_MNXM9 [cytosol]. EXCT_rev_MNXM98[e], no gene assigned.
- Bacteroid_MNXM477 [extracellular space] + 0.25 Nodule_ATP [cytosol] → 0.25 Nodule_ADP [cytosol] + 0.25 Nodule_MNXM1 [cytosol] + Nodule_MNXM477 [cytosol] + 0.25 Nodule_MNXM9 [cytosol]. EXCT_rev_MNXM477[e], no gene assigned.
- Bacteroid_MNXM165 [extracellular space] + 0.25 Nodule_ATP [cytosol] → 0.25 Nodule_ADP [cytosol] + Nodule_MNXM165 [cytosol] + 0.25 Nodule_MNXM1 [cytosol] + 0.25 Nodule_MNXM9 [cytosol]. EXCT_rev_MNXM165[e], no gene assigned.
- 0.25 Nodule_ATP [cytosol] + Nodule_MNXM165 [cytosol] → 0.25 Nodule_ADP [cytosol] + Nodule_MNXM165 [compartment p] + 0.25 Nodule_MNXM1 [cytosol] + 0.25 Nodule_MNXM9 [cytosol]. Nodule_R_MALTOSE_cp, no gene assigned.
- 0.25 Nodule_ATP [cytosol] + Nodule_MNXM165 [compartment p] → 0.25 Nodule_ADP [cytosol] + Nodule_MNXM165 [cytosol] + 0.25 Nodule_MNXM1 [cytosol] + 0.25 Nodule_MNXM9 [cytosol]. Nodule_R_MALTOSE_pc, no gene assigned.
- Bacteroid_MNXM182 [extracellular space] + 0.25 Nodule_ATP [cytosol] → 0.25 Nodule_ADP [cytosol] + Nodule_MNXM182 [cytosol] + 0.25 Nodule_MNXM1 [cytosol] + 0.25 Nodule_MNXM9 [cytosol]. EXCT_rev_MNXM182[e], no gene assigned.